Model Exported from COBRA Toolbox (emilpaulitz/PCM): genome-scale metabolic model of Arabidopsis thaliana
File Gossypium_australe.pcm.v2.xml in the GitHub repository emilpaulitz/PCM.

The model has 1224 reactions, 962 metabolites and 940 genes. Metabolites by compartment: chloroplast 651, cytosol 105, chloroplastMembrane 97, plastoglobuli 96, outerChloroplastEnvelopeMembrane 12, thylakoidLumen 1.

Subsystems (reactions, genes):
- SLIME pseudo reaction: 210, 0
- transport: 113, 1
- export: 80, 0
- Reactions with no subsystem: 72, 69
- Nucleotide metabolism: 45, 44
- fatty acid synthesis: 39, 20
- 2-Oxocarboxylic acid metabolism: 38, 54
- import: 38, 0
- Purine metabolism: 32, 49
- Pyrimidine metabolism: 31, 152
- porphyrin and chlorophyll metabolism: 31, 34
- Carotenoid metabolism: 27, 13
- exchange: 26, 0
- Cysteine and methionine metabolism: 24, 26
- Alanine, aspartate and glutamate metabolism: 21, 36
- Glycine, serine and threonine metabolism: 21, 29
- Arginine and proline metabolism: 21, 25
- Aminoacyl-tRNA biosynthesis: 21, 15
- Calvin-Benson cycle: 20, 33
- Valine, leucine and isoleucine biosynthesis: 20, 31
- lipid remodeling, cold stress: 20, 1
- Pyruvate metabolism: 19, 15
- terpenoid backbone biosynthesis: 19, 24
- Starch and sucrose metabolism: 18, 29
- Ubiquinone and other terpenoid-quinone biosynthesis: 18, 14
- pseudo reaction: 15, 1
- Thiamine metabolism: 15, 9
- Glycolysis / Gluconeogenesis: 14, 36
- Phenylalanine, tyrosine and tryptophan biosynthesis: 14, 24
- Selenocompound metabolism: 14, 13
- Riboflavin metabolism: 12, 5
- Nicotinate and nicotinamide metabolism: 12, 42
- MetaCyc:gluconeogenesis I: 11, 17
- MetaCyc:glycolysis I (from glucose 6-phosphate): 11, 23
- MetaCyc:Calvin-Benson-Bassham cycle: 11, 30
- Phylloquinone biosynthesis: 11, 4
- Glyoxylate and dicarboxylate metabolism: 10, 19
- MetaCyc:glycolysis II (from fructose 6-phosphate): 10, 22
- MetaCyc:glycolysis IV: 9, 18
- Fructose and mannose metabolism: 9, 25
- Pentose phosphate pathway: 9, 8
- MetaCyc:L-arginine biosynthesis II (acetyl cycle): 9, 13
- Vitamin B6 metabolism: 9, 3
- Nitrogen metabolism: 8, 12
- Water-water cycle: 8, 50
- Glutathione metabolism: 8, 8
- MetaCyc:Rubisco shunt: 8, 20
- Histidine metabolism: 8, 6
- MetaCyc:L-histidine biosynthesis: 8, 6
- MetaCyc:methylerythritol phosphate pathway II: 8, 6
- MetaCyc:vitamin E biosynthesis (tocopherols): 8, 5
- Strigol biosynthesis: 8, 4
- Lightreactions: 7, 66
- Lysine biosynthesis: 7, 6
- MetaCyc:L-lysine biosynthesis VI: 7, 10
- MetaCyc:sucrose biosynthesis I (from photosynthesis): 7, 21
- Sulfur metabolism: 7, 5
- Galactose metabolism: 7, 8
- Oxidative phosphate pentose cycle: 7, 11
- Pantothenate and CoA biosynthesis: 7, 9
- Shikimate Pathway: 7, 13
- galactolipid synthesis, prokaryotic pathway: 7, 0
- MetaCyc:pyridoxal 5'-phosphate salvage II (plants): 7, 2
- MetaCyc:2-carboxy-1,4-naphthoquinol biosynthesis: 7, 6
- MetaCyc:serotonin and melatonin biosynthesis II: 7, 2
- MetaCyc:NAD de novo biosynthesis I: 6, 7
- MetaCyc:L-leucine biosynthesis: 6, 10
- MetaCyc:methylerythritol phosphate pathway I: 6, 5
- photorespiration: 6, 11
- IMP synthesis: 6, 6
- terpenoid backbone biosynthesis, MEP/DOXP pathway: 6, 4
- THF biosynthesis: 6, 7
- MetaCyc:pyridoxal 5'-phosphate salvage I: 6, 2
- MetaCyc:1,4-dihydroxy-2-naphthoate biosynthesis II (plants): 6, 5
- MetaCyc:vitamin E biosynthesis (tocotrienols): 6, 4
- Diterpenoid biosynthesis: 6, 6
- MetaCyc:L-valine biosynthesis: 5, 7
- MetaCyc:L-citrulline biosynthesis: 5, 6
- MetaCyc:TCA cycle variation V (plant): 5, 12
- MetaCyc:flavin biosynthesis I (bacteria and plants): 5, 2
- MetaCyc:L-tryptophan biosynthesis: 5, 14
- glycerophospholipid metabolism: 5, 6
- MetaCyc:urea cycle: 5, 5
- MetaCyc:inosine-5'-phosphate biosynthesis II: 5, 2
- MetaCyc:chorismate biosynthesis from 3-dehydroquinate: 5, 5
- MetaCyc:L-ornithine biosynthesis I: 5, 7
- MetaCyc:sucrose biosynthesis II: 5, 14
- ABA precursors: 5, 1
- MetaCyc:D-galactose degradation I (Leloir pathway): 5, 6
- starch synthesis: 5, 14
- glycerolipid metabolism: 5, 7
- MetaCyc:NAD salvage (plants): 5, 36
- Plastoquinone biosynthesis: 5, 10
- MetaCyc:pyrimidine deoxyribonucleotides de novo biosynthesis I: 5, 3
- MetaCyc:pyrimidine deoxyribonucleotides de novo biosynthesis II: 5, 3
- Porphyrin metabolism: 5, 10
- chlorophyll degradation: 5, 3
- MetaCyc:pyrimidine ribonucleotides interconversion: 4, 3
- MetaCyc:guanosine ribonucleotides de novo biosynthesis: 4, 10
- MetaCyc:TCA cycle II (plants and fungi): 4, 12
- Inositol phosphate metabolism: 4, 4
- MetaCyc:5-aminoimidazole ribonucleotide biosynthesis I: 4, 6
- MetaCyc:L-arginine biosynthesis I (via L-ornithine): 4, 3
- MetaCyc:photorespiration I: 4, 6
- MetaCyc:photorespiration III: 4, 6
- MetaCyc:tetrapyrrole biosynthesis I (from glutamate): 4, 5
- MetaCyc:GDP-mannose biosynthesis: 4, 8
- MetaCyc:starch biosynthesis: 4, 13
- MetaCyc:3,8-divinyl-chlorophyllide a biosynthesis I (aerobic, light-dependent): 4, 7
- MetaCyc:heme b biosynthesis I (aerobic): 4, 7
- MetaCyc:L-methionine biosynthesis II: 4, 4
- MetaCyc:stachyose degradation: 4, 6
- starch degradation: 4, 1
- diacylglycerol synthesis, chloroplast: 4, 0
- cytokinin biosynthesis: 4, 0
- Butanoate metabolism: 4, 12
- C5-Branched dibasic acid metabolism: 4, 12
- MetaCyc:thiamine diphosphate biosynthesis IV (eukaryotes): 4, 2
- MetaCyc:NAD salvage pathway V (PNC V cycle): 4, 35
- MetaCyc:Inorganic Nitrogen Assimilation: 3, 9
- MetaCyc:nitrogen remobilization from senescing leaves: 3, 10
- MetaCyc:adenosine ribonucleotides de novo biosynthesis: 3, 4
- MetaCyc:reactive oxygen species degradation: 3, 2
- MetaCyc:L-tyrosine biosynthesis II: 3, 3
- MetaCyc:pentose phosphate pathway (oxidative branch) I: 3, 4
- MetaCyc:gamma-glutamyl cycle (plant pathway): 3, 4
- Propanoate metabolism: 3, 4
- MetaCyc:pentose phosphate pathway (non-oxidative branch) I: 3, 7
- Glucosinolate biosynthesis: 3, 1
- Valine, leucine and isoleucine degradation: 3, 1
- MetaCyc:ornithine-citrulline shuttle: 3, 7
- MetaCyc:L-phenylalanine biosynthesis II: 3, 5
- MetaCyc:L-isoleucine biosynthesis I (from threonine): 3, 3
- MetaCyc:sucrose degradation II (sucrose synthase): 3, 5
- MetaCyc:L-Ndelta-acetylornithine biosynthesis: 3, 4
- MetaCyc:L-arginine degradation VI (arginase 2 pathway): 3, 4
- MetaCyc:S-adenosyl-L-methionine salvage II: 3, 6
- MetaCyc:glucose and glucose-1-phosphate degradation: 3, 4
- MetaCyc:assimilatory sulfate reduction II: 3, 5
- sulfur assimilation: 3, 5
- MetaCyc:assimilatory sulfate reduction IV: 3, 7
- MetaCyc:D-galactose detoxification: 3, 6
- lysine synthesis: 3, 6
- MetaCyc:NAD(P)/NADPH interconversion: 3, 8
- MetaCyc:pyrimidine ribonucleosides salvage I: 3, 4
- MetaCyc:pyrimidine deoxyribonucleotide phosphorylation: 3, 3
- MetaCyc:phytyl diphosphate biosynthesis: 3, 10
- MetaCyc:phylloquinol biosynthesis: 3, 3
- Biosynthesis of various nucleotide sugars: 3, 4
- MetaCyc:thiazole component of thiamine diphosphate biosynthesis III: 3, 1
- MetaCyc:uracil degradation I (reductive): 3, 1
- Cyanoamino acid metabolism: 3, 10
- MetaCyc:L-glutamate degradation IV: 3, 12
- HCN detoxification: 3, 6
- MetaCyc:5-deoxystrigol biosynthesis: 3, 3
- 5'-Deoxyadenosine salvage: 3, 1
- MetaCyc:ammonia assimilation cycle II: 2, 9
- MetaCyc:glutamate-glutamine shuttle: 2, 9
- MetaCyc:ammonia assimilation cycle I: 2, 6
- MetaCyc:glutathione-peroxide redox reactions: 2, 2
- MetaCyc:UTP and CTP de novo biosynthesis: 2, 2
- MetaCyc:ethanol degradation II: 2, 3
- MetaCyc:L-alanine degradation II (to D-lactate): 2, 3
- MetaCyc:superoxide radicals degradation: 2, 1
- MetaCyc:glyoxylate cycle: 2, 6
- MetaCyc:L-homoserine biosynthesis: 2, 3
- MetaCyc:CMP phosphorylation: 2, 2
- MetaCyc:glutathione biosynthesis: 2, 2
- MetaCyc:purine deoxyribonucleosides salvage: 2, 4
- MetaCyc:L-citrulline degradation: 2, 3
- MetaCyc:L-threonine biosynthesis: 2, 3
- MetaCyc:L-serine biosynthesis I: 2, 5
- MetaCyc:3-dehydroquinate biosynthesis I: 2, 8
- MetaCyc:L-proline biosynthesis III (from L-ornithine): 2, 3
- MetaCyc:seleno-amino acid biosynthesis (plants): 2, 2
- MetaCyc:beta-carotene biosynthesis: 2, 1
- MetaCyc:violaxanthin, antheraxanthin and zeaxanthin interconversion: 2, 0
- MetaCyc:neoxanthin biosynthesis: 2, 0
- MetaCyc:GDP-alpha-D-glucose biosynthesis: 2, 4
- MetaCyc:UDP-alpha-D-glucose biosynthesis: 2, 4
- MetaCyc:dTDP-beta-L-rhamnose biosynthesis: 2, 4
- MetaCyc:sulfate activation for sulfonation: 2, 5
- THF recycling: 2, 2
- NAD synthesis: 2, 2
- pyruvate decarboxylation: 2, 8
- lysophosphatidic acid synthesis, chloroplast: 2, 3
- phosphatidic acid synthesis, chloroplast: 2, 0
- galactolipid synthesis, eukaryotic pathway: 2, 0
- MetaCyc:trans, trans-farnesyl diphosphate biosynthesis: 2, 0
- MetaCyc:alpha-carotene biosynthesis: 2, 2
- MetaCyc:4-aminobenzoate biosynthesis I: 2, 7
- MetaCyc:tetrahydrofolate biosynthesis II: 2, 7
- MetaCyc:L-tyrosine degradation I: 2, 6
- MetaCyc:pyrimidine salvage pathway: 2, 3
- MetaCyc:myo-inositol biosynthesis: 2, 2
- MetaCyc:hydroxymethylpyrimidine salvage: 2, 2
- MetaCyc:4-amino-2-methyl-5-diphosphomethylpyrimidine biosynthesis I: 2, 2
- MetaCyc:trans-lycopene biosynthesis II (oxygenic phototrophs and green sulfur bacteria): 2, 2
- MetaCyc:L-arginine degradation I (arginase pathway): 2, 4
- Salicylic acid biosynthesis: 2, 2
- MetaCyc:trehalose biosynthesis I: 2, 14
- MetaCyc:putrescine biosynthesis I: 2, 3
- MetaCyc:homocysteine and cysteine interconversion: 2, 5
- MetaCyc:1D-myo-inositol hexakisphosphate biosynthesis III (Spirodela polyrrhiza): 2, 0
- MetaCyc:pyrimidine deoxyribonucleosides salvage: 2, 2
- Ascorbate and aldarate metabolism: 2, 1
- MetaCyc:phytochromobilin biosynthesis: 2, 4
- Monoterpenoid biosynthesis: 2, 2
- MetaCyc:ent-kaurene biosynthesis I: 2, 2
- MetaCyc:D-serine degradation: 2, 1
- MetaCyc:L-methionine degradation I (to L-homocysteine): 2, 4
- MetaCyc:UTP and CTP dephosphorylation I: 2, 3
- MetaCyc:adenosine nucleotides degradation I: 2, 4
- MetaCyc:pseudouridine degradation: 2, 9
- MetaCyc:4-aminobutanoate degradation I: 2, 5
- MetaCyc:cyanide detoxification I: 2, 6
- MetaCyc:L-glutamate biosynthesis V: 1, 4
- MetaCyc:L-glutamate biosynthesis IV: 1, 1
- MetaCyc:glycine degradation: 1, 1
- MetaCyc:L-glutamine degradation I: 1, 2
- MetaCyc:L-alanine biosynthesis II: 1, 2
- MetaCyc:L-alanine degradation III: 1, 2
- MetaCyc:malate-oxaloacetate shuttle II: 1, 1
- MetaCyc:L-aspartate biosynthesis: 1, 2
- MetaCyc:L-aspartate degradation I: 1, 2
- MetaCyc:L-phenylalanine degradation III: 1, 1
- MetaCyc:glycerol-3-phosphate shuttle: 1, 0
- MetaCyc:L-cysteine biosynthesis I: 1, 1
- MetaCyc:beta-alanine biosynthesis II: 1, 2
- MetaCyc:L-leucine degradation I: 1, 1
- MetaCyc:mevalonate pathway I (eukaryotes and bacteria): 1, 1
- MetaCyc:adenosine deoxyribonucleotides de novo biosynthesis I: 1, 1
- MetaCyc:photosynthesis light reactions I (plastocyanin): 1, 1
- MetaCyc:L-valine degradation I: 1, 1
- MetaCyc:L-phenylalanine biosynthesis III (cytosolic, plants): 1, 1
- Fatty acid metabolism: 1, 1
- MetaCyc:L-isoleucine degradation I: 1, 1
- MetaCyc:UDP-N-acetyl-D-glucosamine biosynthesis II: 1, 1
- MetaCyc:sucrose degradation III (sucrose invertase): 1, 1
- MetaCyc:gallate biosynthesis: 1, 0
- MetaCyc:L-proline biosynthesis I (from L-glutamate): 1, 0
- MetaCyc:L-proline degradation I: 1, 0
- MetaCyc:abscisic acid biosynthesis: 1, 1
- MetaCyc:ascorbate glutathione cycle: 1, 2
- MetaCyc:CO2 fixation into oxaloacetate (anaplerotic): 1, 2
- MetaCyc:cyanate degradation: 1, 2
- MetaCyc:UMP biosynthesis I: 1, 2
- UMP synthesis: 1, 2
- MetaCyc:L-glutamine biosynthesis I: 1, 5
- glutamine synthesis: 1, 5
- pyrophosphate recycling: 1, 0
- PRPP synthesis: 1, 3
- MetaCyc:UDP-alpha-D-galactose biosynthesis: 1, 0
- UDP-galactose synthesis: 1, 0
- CDP-diacylglycerol synthesis, chloroplast: 1, 1
- phosphatidylglycerol synthesis, chloroplast: 1, 0
- phosphatidylglycerophosphate synthesis, chloroplast: 1, 1
- MetaCyc:sulfoquinovosyl diacylglycerol biosynthesis: 1, 0
- sulfolipid synthesis, prokaryotic pathway: 1, 1
- sulfolipid synthesis, eukaryotic pathway: 1, 1
- lipid remodeling, heat shock stress: 1, 0
- MetaCyc:jasmonic acid biosynthesis: 1, 1
- oxylipin metabolism: 1, 1
- MetaCyc:geranyl diphosphate biosynthesis: 1, 0
- MetaCyc:polyisoprenoid biosynthesis: 1, 0
- MetaCyc:geranylgeranyl diphosphate biosynthesis: 1, 0
- MetaCyc:plaunotol biosynthesis: 1, 0
- Redox cofactors: 1, 1
- MetaCyc:lutein biosynthesis: 1, 1
- MetaCyc:L-asparagine biosynthesis I: 1, 0
- MetaCyc:trans-zeatin biosynthesis: 1, 0
- MetaCyc:adenine and adenosine salvage II: 1, 1
- MetaCyc:S-methyl-5-thio-alpha-D-ribose 1-phosphate degradation I: 1, 1
- MetaCyc:3-(4-hydroxyphenyl)pyruvate biosynthesis: 1, 5
- MetaCyc:gamma-glutamyl cycle: 1, 2
- MetaCyc:glutathione degradation: 1, 2
- MetaCyc:guanosine deoxyribonucleotides de novo biosynthesis I: 1, 3
- MetaCyc:methylglyoxal degradation I: 1, 1
- MetaCyc:methylglyoxal degradation VIII: 1, 1
- MetaCyc:glycine betaine biosynthesis III (plants): 1, 1
- MetaCyc:selenate reduction: 1, 4
- Carotenoid biosynthesis: 1, 1
- MetaCyc:nonaprenyl diphosphate biosynthesis I: 1, 2
- MetaCyc:nonaprenyl diphosphate biosynthesis II: 1, 2
- MetaCyc:putrescine biosynthesis III: 1, 1
- MetaCyc:salicylate biosynthesis I: 1, 2
- MetaCyc:salicylate biosynthesis II: 1, 2
- MetaCyc:pyrimidine nucleobases salvage I: 1, 1
- MetaCyc:putrescine biosynthesis II: 1, 2
- MetaCyc:acetyl-CoA biosynthesis from citrate: 1, 0
- MetaCyc:sulfite oxidation IV (sulfite oxidase): 1, 0
- Benzoate degradation: 1, 0
- Degradation of aromatic compounds: 1, 0
- Dioxin degradation: 1, 0
- Xylene degradation: 1, 0
- MetaCyc:L-glutamate degradation I: 1, 1
- Tryptophan metabolism: 1, 2
- MetaCyc:monoterpene biosynthesis: 1, 1
- MetaCyc:NADH repair (eukaryotes): 1, 1
- MetaCyc:NADPH repair (eukaryotes): 1, 1
- MetaCyc:S-adenosyl-L-methionine biosynthesis: 1, 2
- MetaCyc:ethene biosynthesis I (plants): 1, 2
- MetaCyc:adenine and adenosine salvage VI: 1, 7
- MetaCyc:L-ornithine biosynthesis II: 1, 3
- MetaCyc:guanosine nucleotides degradation I: 1, 3
- MetaCyc:guanosine nucleotides degradation II: 1, 3
- MetaCyc:hexaprenyl diphosphate biosynthesis: 1, 13
- MetaCyc:heptaprenyl diphosphate biosynthesis: 1, 13
- MetaCyc:plastoquinol-9 biosynthesis I: 1, 1
- MetaCyc:octaprenyl diphosphate biosynthesis: 1, 13
- MetaCyc:pyrimidine deoxyribonucleotides dephosphorylation: 1, 0
- MetaCyc:pyrimidine ribonucleosides salvage II: 1, 2
- MetaCyc:urea degradation II: 1, 1
- MetaCyc:GDP-L-fucose biosynthesis I (from GDP-D-mannose): 1, 3
- MetaCyc:L-asparagine degradation I: 1, 8
- MetaCyc:guanine and guanosine salvage III: 1, 0
- MetaCyc:4-aminobutanoate degradation IV: 1, 3
- Tyrosine metabolism: 1, 3
- MetaCyc:cyanide degradation: 1, 2
- MetaCyc:D-mannose degradation I: 1, 2
- MetaCyc:mannitol biosynthesis: 1, 2
- MetaCyc:mannitol degradation II: 1, 2
- MetaCyc:glycerol degradation I: 1, 2
- MetaCyc:L-serine biosynthesis II: 1, 2
- MetaCyc:glycine biosynthesis: 1, 2

Biomass reaction BiomassRxn (biomass): 5 H2O, water + 10 Adenosine 5-triphosphate + Nicotinamide adenine dinucleotide + 6 Nicotinamide adenine dinucleotide phosphate - reduced + 2.5 O2, oxygen + Glucose + 5 H+, proton + Pigments + Proteins + Lipid + Starch, X+5 glucose units + Secondary metabolites and precursors prod. in chloroplast + Nucleotides lump metabolite => 5 Nicotinamide adenine dinucleotide phosphate + 10 Adenosine 5-diphosphate + 10 Orthophosphate

Biomass reaction PigmentPool (biomass): 0.1305 beta-Carotene + [PR010401] Chlorophyll_a + 0.3212 [PR010401] Chlorophyll_b + 0.0112 Zeaxanthin + 0.0112 Antheraxanthin + 0.1497 Lutein + 0.0596 neoxanthin + 0.0112 Violaxanthin + 0.1 epsilon-Carotene + 0.1 7,8-Dihydro-beta-carotene + 0.1 (3Z)-Phytochromobilin => Pigments